Biosynthesis of unsaturated fatty acids in Corynebacterium ulcerans (strain BR-AD22)
Subsystem of Path2Models BMID000000141648, a genome-scale metabolic model of Corynebacterium ulcerans (strain BR-AD22). It holds 7 reactions and 4 genes.
The model assigns no subsystems; reactions are grouped by the KEGG pathway of their KEGG reaction, so a group may be only a fragment of its pathway. Arrows are two-way because the pipeline did not curate directions.

1. R07762, EC 2.3.1.179, 2.3.1.199, 2.3.1.41
   CO(2) + 3-Oxostearoyl-[acp] + holo-[acyl-carrier protein] <=> carboxyacetyl-[acyl-carrier protein] + palmitoyl-[acyl-carrier protein]  (intracellular)
   Genes: CULC22_01819

2. R07763, EC 1.1.1.100
   H(+) + 3-Oxostearoyl-[acp] + NADPH <=> 3-Hydroxyoctadecanoyl-[acp] + NADP(+)  (intracellular)
   Genes: CULC22_01819

3. R07764, EC 4.2.1.134
   H2O + (2E)-Octadecenoyl-[acp] <=> 3-Hydroxyoctadecanoyl-[acp]  (intracellular)
   Genes: CULC22_01819

4. R07765, EC 1.3.1.93
   H(+) + NADH(2-) + (2E)-Octadecenoyl-[acp] <=> Octadecanoyl-[acyl-carrier protein] + NAD(+)  (intracellular)
   Genes: CULC22_01819

5. Stearoyl-CoA hydrolase, EC 3.1.2.2, 3.1.2.20
   H2O + stearoyl-CoA(4-) <=> H(+) + CoA + stearate  (intracellular)
   Genes: CULC22_01289

6. Oleoyl-CoA hydrolase, EC 3.1.2.-, 3.1.2.2, 3.1.2.20
   H2O + oleoyl-CoA(4-) <=> H(+) + CoA + oleate  (intracellular)
   Genes: CULC22_01289

7. Palmitoyl-CoA hydrolase, EC 3.1.2.2, 3.1.2.22
   H2O + palmitoyl-CoA <=> H(+) + palmitate + CoA  (intracellular)
   Genes: CULC22_01289 or CULC22_00303 or CULC22_01633

Genes: CULC22_01819, CULC22_01289, CULC22_00303, CULC22_01633